MYb121 (Mvgnu/glyclact): Pyrimidine metabolism
Organism: an organism or community that the file does not name
3 reactions and 1 gene.
The model file names no subsystems; reactions are grouped by the subsystem or pathway that their identifiers have in BiGG, VMH, KEGG or MetaCyc, so a group may be only a fragment of its pathway.

1. Beta-ureidopropionase, EC 3.5.1.6
   N-Carbamoyl-beta-alanine + H2O + 2 H+ → Beta-Alanine + CO2 + Ammonium  (cytosol)
   Genes: IDEJOOOH_01091

2. DCTP deaminase, EC 3.5.4.13
   CTP + H2O + H+ → Ammonium + UTP  (cytosol)

3. Thymidylate synthase (FAD dependent), EC 2.1.1.148
   DUMP + H+ + 5,10-Methylenetetrahydrofolate + NADPH → DTMP + NADP+ + 5,6,7,8-Tetrahydrofolate  (cytosol)